# Sphingolipid metabolism - Sphingobacterium sp. B29
KEGG pathway sphn00600
Organism: Sphingobacterium sp. B29 (Prokaryotes > Bacteria > Bacteroidota > Sphingobacterium)
Projected from a reference pathway through KEGG orthologs, so not all of it need apply to this organism.
Class: Metabolism > Lipid metabolism

## Reactions
  Digalactosylceramide => Galactosylceramide. Digalactosylceramide + H2O <=> Galactosylceramide + D-Galactose (R04019, EC 3.2.1.22). Catalysed by alpha-galactosidase: BV902_06600, BV902_22515, BV902_22535.
  Sulfatide => Galactosylceramide. Sulfatide + H2O <=> Galactosylceramide + Sulfate (R04856, EC 3.1.6.8). Catalysed by arylsulfatase A: BV902_11345.
  Glucosylceramide => N-Acylsphingosine. Glucosylceramide + H2O <=> D-Glucose + N-Acylsphingosine (R01498, EC 3.2.1.45). Catalysed by glucosylceramidase: BV902_03275.
  Lactosylceramide => Glucosylceramide. Lactosylceramide + H2O <=> Glucosylceramide + D-Galactose (R03355, EC 3.2.1.23). Catalysed by beta-galactosidase: BV902_02905, BV902_02990, BV902_04640, BV902_07585, BV902_10520, BV902_11510, BV902_20400, BV902_21210, BV902_25640, BV902_25715, BV902_25820.
  Lactosylceramide sulfate => Lactosylceramide. Lactosylceramide sulfate + H2O <=> Lactosylceramide + Sulfate (R12961, EC 3.1.6.8). Catalysed by arylsulfatase A: BV902_11345.
  Gangliotriaosylceramide-II3 sulfate => Lactosylceramide sulfate. Gangliotriaosylceramide-II3 sulfate + H2O <=> Lactosylceramide sulfate + N-Acetyl-D-galactosamine (R12963, EC 3.2.1.52). Catalysed by hexosaminidase: BV902_01715, BV902_02980, BV902_02995, BV902_04540, BV902_04845.
  GM4 => Galactosylceramide. Galactosylceramide + N-Acetylneuraminate <=> GM4 + H2O (R04018, EC 3.2.1.18). Catalysed by sialidase-1: BV902_06650.
  Globoside => alpha-D-Galactosyl-(1->4)-beta-D-galactosyl-(1->4)-beta-D-glucosyl-(1<->1)-ceramide. alpha-D-Galactosyl-(1->4)-beta-D-galactosyl-(1->4)-beta-D-glucosyl-(1<->1)-ceramide + N-Acetyl-D-galactosamine <=> Globoside + H2O (R04184, EC 3.2.1.52). Catalysed by hexosaminidase: BV902_01715, BV902_02980, BV902_02995, BV902_04540, BV902_04845.
  alpha-D-Galactosyl-(1->4)-beta-D-galactosyl-(1->4)-beta-D-glucosyl-(1<->1)-ceramide => Lactosylceramide. alpha-D-Galactosyl-(1->4)-beta-D-galactosyl-(1->4)-beta-D-glucosyl-(1<->1)-ceramide + H2O <=> D-Galactose + Lactosylceramide (R03618, EC 3.2.1.22). Catalysed by alpha-galactosidase: BV902_06600, BV902_22515, BV902_22535.
  N-Acetyl-D-galactosaminyl-(N-acetylneuraminyl)-D-galactosyl-D-glucosylceramide => GM3. N-Acetyl-D-galactosaminyl-(N-acetylneuraminyl)-D-galactosyl-D-glucosylceramide + H2O <=> GM3 + N-Acetyl-D-galactosamine (R04586, EC 3.2.1.52). Catalysed by hexosaminidase: BV902_01715, BV902_02980, BV902_02995, BV902_04540, BV902_04845.
  GM3 => Lactosylceramide. Lactosylceramide + N-Acetylneuraminate <=> GM3 + H2O (R03491, EC 3.2.1.18). Catalysed by sialidase-1: BV902_06650.
  GA2 => Lactosylceramide. GA2 + H2O <=> Lactosylceramide + N-Acetyl-D-galactosamine (R03492, EC 3.2.1.52). Catalysed by hexosaminidase: BV902_01715, BV902_02980, BV902_02995, BV902_04540, BV902_04845.
  D-Glucosylsphingosine => Sphingosine. D-Glucosylsphingosine + H2O <=> D-Glucose + Sphingosine (R13178, EC 3.2.1.45). Catalysed by glucosylceramidase: BV902_03275.
